Vitamin A metabolism in Escherichia coli KTE240
Subsystem of AGORA2 Escherichia coli KTE240, a genome-scale metabolic model of Escherichia coli KTE240, version 2.01. It holds 4 reactions and 15 genes.

1. Retinol Dehydrogenase (All-Trans), EC 1.1.1.1, 1.1.1.105
   NAD+ + All-trans-Retinol <=> H+ + NADH + All-trans-Retinal  (cytosol)
   Genes: WP_000737377.1 or A19A_RS17715 or A19A_RS02735 or WP_000645197.1 or A19A_RS04170 or A19A_RS14570 or WP_000135343.1 or WP_001058819.1 or A19A_RS19155 or A19A_RS00805 or WP_000234743.1

2. Retinol Isomerase (11-Cis), EC 5.2.1.7
   All-trans-Retinol <=> 11-cis-retinol  (cytosol)
   Genes: WP_001216325.1

3. Long-Chain-Alcohol O-Fatty-Acyltransferase, EC 2.3.1.75, 2.3.1.76, 2.3.1.135
   Palmitoyl-CoA (n-C16:0CoA) + 11-cis-retinol <=> 11-Cis-Retinyl-Palmitate + CoA  (cytosol)
   Genes: WP_000086709.1 or WP_000584522.1 or A19A_RS10690

4. Acyl-CoA:retinol O-acyltransferase
   Acyl coenzyme A + All-trans-Retinol <=> Retinyl Ester + CoA + H+  (cytosol)
   Genes: WP_000086709.1 or A19A_RS10690 or WP_000584522.1